One subsystem of CAG-269_sp904384245 (ParkinsonLab/Chicken_microbiome), a genome-scale metabolic model of an organism or community that the file does not name: 4 reactions and 4 genes.

1. acetyl-CoA:phosphate acetyltransferase, EC 2.3.1.8
   Phosphate + Acetyl-CoA <-> CoA + Acetylphosphate  (cytosol)
   Genes: k141_257_137_1129
   KEGG R00230; MetaNetX MNXR103319

2. ATP:acetate phosphotransferase, EC 2.7.2.1
   ATP + Acetate <-> ADP + Acetylphosphate  (cytosol)
   Genes: k141_257_2449_3633 or k141_257_1217_2425
   KEGG R00315; MetaNetX MNXR95269

3. 5,10-methylenetetrahydrofolate:NADP+ oxidoreductase, EC 1.5.1.5
   NADP + 5-10-Methylenetetrahydrofolate <-> NADPH + 5-10-Methenyltetrahydrofolate  (cytosol)
   Genes: k141_211_9304_8474
   KEGG R01220; MetaNetX MNXR101749

4. 5,10-Methenyltetrahydrofolate 5-hydrolase(decyclizing), EC 3.5.4.9
   H2O + 5-10-Methenyltetrahydrofolate <-> H+ + 10-Formyltetrahydrofolate  (cytosol)
   Genes: k141_211_9304_8474
   KEGG R01655; MetaNetX MNXR101748

Subsystem: purine nucleobases degradation II (anaerobic)